Pathway: Ribosome - Acinetobacter baumannii ACICU
KEGG pathway abc03010
Organism: Acinetobacter baumannii ACICU (Prokaryotes > Bacteria > other Gammaproteobacteria > Acinetobacter)
Projected from a reference pathway through KEGG orthologs, so not all of it need apply to this organism.
Class: Genetic Information Processing > Translation

Genes:
- ACICU_01619: putative 30S ribosomal protein S1 [K02945]
- ACICU_02525: 30S ribosomal protein S2 [K02967]
- ACICU_03274: 30S ribosomal subunit protein S3 [K02982]
- ACICU_03254: 30S ribosomal protein S4 [K02986]
- ACICU_03261: 30S ribosomal protein S5 [K02988]
- ACICU_02374: putative 30S ribosomal protein S6 [K02990]
- ACICU_00816: putative 30S ribosomal protein S7 [K02992]
- ACICU_03264: 30S ribosomal protein S8 [K02994]
- ACICU_03200: Ribosomal protein S9 [K02996]
- ACICU_03281: 30S ribosomal protein S10 [K02946]
- ACICU_03255: 30S ribosomal protein S11 [K02948]
- ACICU_00815: putative 30S ribosomal protein S12 [K02950]
- ACICU_03256: 30S ribosomal protein S13 [K02952]
- ACICU_03265: 30S ribosomal protein S14 [K02954]
- ACICU_00372: 30S ribosomal protein S15 [K02956]
- ACICU_03363: 30S ribosomal protein S16 [K02959]
- ACICU_03270: 30S ribosomal protein S17 [K02961]
- ACICU_02375: putative 30S ribosomal protein S18 [K02963]
- ACICU_03276: probable ribosomal protein S19 [K02965]
- ACICU_01644: putative 30S ribosomal protein S20 [K02968]
- ACICU_02446: 30S ribosomal protein S21 [K02970]
- ACICU_00300: ribosomal protein L1 [K02863]
- ACICU_03277: 50S ribosomal protein L2 [K02886]
- ACICU_03280: 50S ribosomal protein L3 [K02906]
- ACICU_03279: 50S ribosomal protein L4 [K02926]
- ACICU_03266: 50S ribosomal protein L5 [K02931]
- ACICU_03263: 50S ribosomal protein L6 [K02933]
- ACICU_00302: 50S ribosomal protein [K02935]
- ACICU_02376: putative 50S ribosomal protein L9 [K02939]
- ACICU_00301: Ribosomal protein L10 [K02864]
- ACICU_00299: 50S ribosomal protein L11 [K02867]
- ACICU_03199: 50S ribosomal protein L13 [K02871]
- ACICU_03269: 50S ribosomal protein L14 [K02874]
- ACICU_03259: 50S ribosomal protein L15 [K02876]
- ACICU_03272: ribosomal protein L16 [K02878]
- ACICU_03252: 50S ribosomal protein L17 [K02879]
- ACICU_03262: 50S ribosomal protein L18 [K02881]
- ACICU_03360: 50S ribosomal protein L19 [K02884]
- ACICU_00601: putative 50S ribosomal protein L20 [K02887]
- ACICU_02983: ribosomal protein L21 [K02888]
- ACICU_03275: 50S ribosomal protein L22 [K02890]
- ACICU_03278: 50S ribosomal protein L23 [K02892]
- ACICU_03267: 50S ribosomal protein L24 [K02895]
- ACICU_00786: putative 50S ribosomal protein L25 [K02897]
- ACICU_02982: 50S ribosomal protein L27 [K02899]
- ACICU_00458: putative ribosomal protein L28 [K02902]
- ACICU_03271: 50S ribosomal protein L29 [K02904]
- ACICU_03260: 50S ribosomal protein L30 [K02907]
- ACICU_02632: 50S ribosomal protein L31 [K02909]
- ACICU_00400: putative 50S ribosomal protein L31 type B [K02909]
- ACICU_00774: putative 50S ribosomal protein L32 [K02911]
- ACICU_00457: putative ribosomal protein L33 [K02913]
- ACICU_00006: putative 50S ribosomal protein L34 [K02914]
- ACICU_00600: putative ribosomal protein L35 [K02916]
- ACICU_03257: ribosomal protein L36 [K02919]
- ACICU_rRNA1: 16S ribosomal RNA [K01977]
- ACICU_rRNA12: 16S ribosomal RNA [K01977]
- ACICU_rRNA15: 16S ribosomal RNA [K01977]
- ACICU_rRNA4: 16S ribosomal RNA [K01977]
- ACICU_rRNA18: 16S ribosomal RNA [K01977]
- ACICU_rRNA7: 16S ribosomal RNA [K01977]
- ACICU_rRNA11: 23S ribosomal RNA [K01980]
- ACICU_rRNA17: 23S ribosomal RNA [K01980]
- ACICU_rRNA2: 23S ribosomal RNA [K01980]
- ACICU_rRNA14: 23S ribosomal RNA [K01980]
- ACICU_rRNA8: 23S ribosomal RNA [K01980]
- ACICU_rRNA5: 23S ribosomal RNA [K01980]
- ACICU_rRNA10: 5S ribosomal RNA [K01985]
- ACICU_rRNA9: 5S ribosomal RNA [K01985]
- ACICU_rRNA6: 5S ribosomal RNA [K01985]
- ACICU_rRNA16: 5S ribosomal RNA [K01985]
- ACICU_rRNA13: 5S ribosomal RNA [K01985]
- ACICU_rRNA3: 5S ribosomal RNA [K01985]
